One subsystem of AGORA2 Helicobacter pylori UM018, a genome-scale metabolic model of Helicobacter pylori UM018, version 2.01: 11 reactions and 10 genes.
Reactions are grouped by the subsystem they have in other AGORA2 strains.

1. 3,4-Dihydroxy-2-butanone-4-phosphate synthase, EC 4.1.99.12
   D-ribulose 5-phosphate(2-) -> 3,4-dihydroxy-2-butanone 4-phosphate + Formate + H+  (cytoplasm)
   Genes: 1287061.3.977_6.peg
   MetaNetX MNXR26412

2. riboflavin synthase, EC 2.5.1.9
   4-(1-D-Ribitylamino)-5-aminouracil + 3,4-dihydroxy-2-butanone 4-phosphate -> 6,7-Dimethyl-8-(1-D-ribityl)lumazine + 2 H2O + phosphate  (cytoplasm)
   Genes: 1287061.3.701_8.peg
   MetaNetX MNXR82301

3. riboflavin synthase, EC 2.5.1.9
   2 6,7-Dimethyl-8-(1-D-ribityl)lumazine -> 4-(1-D-Ribitylamino)-5-aminouracil + Riboflavin  (cytoplasm)
   Genes: 1287061.3.683_10.peg
   MetaNetX MNXR84099

4. Riboflavin Kinase, EC 2.7.1.26
   ATP + Riboflavin -> ADP + FMN + H+  (cytoplasm)
   Genes: 1287061.3.366_17_19.peg
   KEGG R00549; MetaNetX MNXR103429

5. FMN Adenylyltransferase, EC 2.7.7.2
   ATP + FMN + H+ -> FAD + Diphosphate  (cytoplasm)
   Genes: 1287061.3.366_17_19.peg
   Rhea 17240; KEGG R00161; MetaNetX MNXR95501

6. diaminohydroxyphosphoribosylaminopryrimidine deaminase (25drapp), EC 3.5.4.26
   2,5-Diamino-6-(ribosylamino)-4-(3H)-pyrimidinone 5-phosphate + H2O + H+ -> 5-Amino-6-(5-phosphoribosylamino)uracil + Ammonium  (cytoplasm)
   Genes: 1287061.3.590_2_5.peg

7. 5-amino-6-(5-phosphoribosylamino)uracil reductase, EC 1.1.1.193
   5-Amino-6-(5-phosphoribosylamino)uracil + H+ + NADPH -> 5-Amino-6-(5-phosphoribitylamino)uracil + NADP+  (cytoplasm)
   Genes: 1287061.3.590_2_5.peg
   MetaNetX MNXR745

8. Ferroxidase, EC 1.16.3.1
   4 Fe2+ + 4 H+ + O2 -> 4 Fe3+ + 2 H2O  (cytoplasm)
   Genes: H264_RS0101265
   MetaNetX MNXR2250

9. GTP cyclohydrolase II, EC 3.5.4.25
   GTP + 3 H2O -> 2,5-Diamino-6-hydroxy-4-(5-phosphoribosylamino)-pyrimidine + Formate + 2 H+ + Diphosphate  (cytoplasm)
   Genes: 1287061.3."977_6.peg or 1287061.3.979".peg
   MetaNetX MNXR2835

10. diaminohydroxyphosphoribosylaminopyrimidine deaminase, EC 3.5.4.26
   2,5-Diamino-6-hydroxy-4-(5-phosphoribosylamino)-pyrimidine + H2O + H+ -> 5-Amino-6-(5-phosphoribosylamino)uracil + Ammonium  (cytoplasm)
   Genes: H264_RS0102950 and H264_RS0102950
   MetaNetX MNXR82287

11. GTP diphosphokinase, EC 2.7.6.5
   ATP + GTP -> AMP + Guanosine 3-diphosphate 5-triphosphate + H+  (cytoplasm)
   Genes: H264_RS0104030
   MetaNetX MNXR69192

Genes: 1287061.3.590_2_5.peg, 1287061.3.977_6.peg, H264_RS0102950, H264_RS0101265, 1287061.3.366_17_19.peg, 1287061.3."977_6.peg, 1287061.3.979".peg, H264_RS0104030, 1287061.3.701_8.peg, 1287061.3.683_10.peg

Subsystem: Vitamin B2 metabolism